1671629.0 (lanl/friendlyNets): Glycolysis / Gluconeogenesis
Organism: Syntrophomonas sp. DTU018
12 reactions and 15 genes.
The model file names no subsystems; reactions are grouped by the subsystem or pathway that their identifiers have in BiGG, VMH, KEGG or MetaCyc, so a group may be only a fragment of its pathway.

reaction | equation | compartment | EC | gene rule | PMID
ATP:pyruvate 2-O-phosphotransferase | ATP + Pyruvate => Phosphoenolpyruvate + ADP + H+ | cytosol | 2.7.1.40 | HCF71947.1 | -
2-phospho-D-glycerate hydro-lyase (phosphoenolpyruvate-forming) | 2-Phospho-D-glycerate <=> H2O + Phosphoenolpyruvate | cytosol | 4.2.1.11 | HCF70941.1 | -
D-Glyceraldehyde-3-phosphate:NAD+ oxidoreductase(phosphorylating) | NAD + Phosphate + Glyceraldehyde3-phosphate <=> 1,3-Bisphospho-D-glycerate + NADH + H+ | cytosol | 1.2.1.12, 1.2.1.59 | HCF70550.1 | -
ATP:3-phospho-D-glycerate 1-phosphotransferase | 3-Phosphoglycerate + ATP <=> ADP + 1,3-Bisphospho-D-glycerate | cytosol | 2.7.2.3 | HCF70549.1 | -
beta-D-Glucose 6-phosphate ketol-isomerase | beta-D-Glucose 6-phosphate <=> D-fructose-6-phosphate | cytosol | 5.3.1.9 | HCF70557.1 | -
D-glyceraldehyde-3-phosphate aldose-ketose-isomerase | Glyceraldehyde3-phosphate <=> Glycerone-phosphate | cytosol | 5.3.1.1 | HCF70548.1 | -
2-Phospho-D-glycerate 2,3-phosphomutase | 2-Phospho-D-glycerate <=> 3-Phosphoglycerate | cytosol | 5.4.2.1, 5.4.2.11, 5.4.2.12 | HCF70547.1 | -
Ethanol:NAD+ oxidoreductase | Ethanol + NAD <=> NADH + H+ + Acetaldehyde | cytosol | 1.1.1.1, 1.1.1.71 | HCF72091.1 | -
pyruvate:thiamin diphosphate acetaldehydetransferase (decarboxylating) | Pyruvate + TPP + H+ => 2-Hydroxyethyl-ThPP + CO2 | cytosol | 1.2.4.1, 2.2.1.6, 4.1.1.1 | HCF71842.1 and (HCF71843.1 or HCF71844.1) | -
pyruvate:ferredoxin 2-oxidoreductase (CoA-acetylating) | CoA + Pyruvate + 2 Oxidizedferredoxin => CO2 + Acetyl-CoA + H+ + 2 Reducedferredoxin | cytosol | 1.2.7.-, 1.2.7.1 | HCF71024.1 or HCF71022.1 or HCF71025.1 | -
acetyl-CoA:enzyme N6-(dihydrolipoyl)lysine S-acetyltransferase | Acetyl-CoA + Dihydrolipoamide <=> S-Acetyldihydrolipoamide + CoA | cytosol | 2.3.1.12 | HCF71169.1 | -
alpha-D-Glucose 1-phosphate 1,6-phosphomutase | Glucose-1-phosphate => D-glucose-6-phosphate | cytosol | 5.4.2.2, 5.4.2.5 | - | -

Genes: HCF71947.1, HCF70550.1, HCF70557.1, HCF70548.1, HCF71169.1, HCF70549.1, HCF70547.1, HCF72091.1, HCF71842.1, HCF71843.1, HCF71844.1, HCF70941.1, HCF71024.1, HCF71022.1, HCF71025.1